AGORA2 Acinetobacter baumannii NIPH 67: Reactions with no subsystem
Organism: Acinetobacter baumannii NIPH 67
19 reactions and 11 genes.

1. ATP synthase (four protons for one ATP), periplasmatic (ATPS4pp)
   ADP [cytosol] + 4 H+ [periplasm] + phosphate [cytosol] -> ATP [cytosol] + H2O [cytosol] + 3 H+ [cytosol]

2. cytochrome oxidase bd (ubiquinol-8: 2 protons), periplasmatic (CYTBDpp)
   2 H+ [cytosol] + 0.5 O2 [cytosol] + Ubiquinol-8 [cytosol] -> H2O [cytosol] + 2 H+ [periplasm] + Ubiquinone-8 [cytosol]

3. FMNH2-dependent monooxygenase (FDMO), EC 1.14.14.5
   Reduced FMN + Isethionic acid + O2 -> FMN + glycolaldehyde + H2O + H+ + Sulfite  (cytosol)
   Genes: F917_RS13160 or F917_RS22325 or F917_RS13125 or F917_RS13205 or F917_RS13260

4. FMNH2-dependent monooxygenase (methanesulfonate) (FDMO2), EC 1.14.14.34, 1.14.14.5, 1.14.14.
   Reduced FMN + methanesulfonate + O2 -> formaldehyde + FMN + H2O + H+ + Sulfite  (cytosol)
   Genes: F917_RS13260 or F917_RS13205 or F917_RS13125 or F917_RS22325 or F917_RS13160

5. FMNH2-dependent monooxygenase (ethanesulfonate) (FDMO3)
   ethanesulfonate + Reduced FMN + O2 -> Acetaldehyde + FMN + H2O + H+ + Sulfite  (cytosol)
   Genes: F917_RS13260 or F917_RS13205 or F917_RS13125 or F917_RS13160 or F917_RS22325

6. FMNH2-dependent monooxygenase (butanesulfonate) (FDMO4), EC 1.14.14.5
   butanesulfonate + Reduced FMN + O2 -> Butanal + FMN + H2O + H+ + Sulfite  (cytosol)
   Genes: F917_RS13125 or F917_RS13205 or F917_RS13260 or F917_RS13160 or F917_RS22325

7. FMN-dependent monooxygenase (hexanesulfonate) (FDMO5)
   Reduced FMN + hexanesulfonate + O2 -> FMN + H2O + H+ + hexanal + Sulfite  (cytosol)
   Genes: F917_RS22325 or F917_RS13160 or F917_RS13205 or F917_RS13260 or F917_RS13125

8. FMNH2-dependent monooxygenase (sulfoacetate) (FDMO6)
   Reduced FMN + O2 + sulfoacetate -> FMN + glyoxylate + H2O + H+ + Sulfite  (cytosol)
   Genes: F917_RS13125 or F917_RS13205 or F917_RS13260 or F917_RS13160 or F917_RS22325

9. ferredoxin oxidoreductase (FRDOr), EC 1.18.1.2
   Reduced ferredoxin + NADP+ <-> Oxidized ferredoxin + H+ + NADPH  (cytosol)
   Genes: F917_RS09800 or F917_RS19090

10. hydrogenase (ubiquinone-8: 2 protons), periplasmatic (HYD1pp)
   Hydrogen [cytosol] + 2 H+ [cytosol] + Ubiquinone-8 [cytosol] -> 2 H+ [periplasm] + Ubiquinol-8 [cytosol]

11. NADH dehydrogenase (ubiquinone-8 ) (NADH5), EC 1.6.5.3
   H+ + NADH + Ubiquinone-8 -> NAD+ + Ubiquinol-8  (cytosol)
   Genes: F917_RS08880 or F917_RS12380

12. NADH dehydrogenase (ubiquinone-8 & 3.5 protons), periplasmatic (NADH6pp)
   4.5 H+ [cytosol] + NADH [cytosol] + Ubiquinone-8 [cytosol] -> 3.5 H+ [periplasm] + NAD+ [cytosol] + Ubiquinol-8 [cytosol]

13. NADH dehydrogenase (demethylmenaquinone-8 & 0 protons) (NADH9), EC 1.6.5.3
   2-Demethylmenaquinone 8 + H+ + NADH -> 2-Demethylmenaquinol 8 + NAD+  (cytosol)
   Genes: F917_RS08880 or F917_RS12380

14. nitrite Reductase (NADH) (NTRIR2x), EC 1.7.1.15
   5 H+ + 3 NADH + Nitrite -> 2 H2O + 3 NAD+ + Ammonium  (cytosol)
   Genes: 1217627.3.1376_49.peg or 1217627.3.1377_49.peg

15. Nitrite reductase (NADP) (NTRIR2y), EC 1.7.1.4
   5 H+ + 3 NADPH + Nitrite -> 2 H2O + 3 NADP+ + Ammonium  (cytosol)
   Genes: 1217627.3.1376_49.peg or 1217627.3.1377_49.peg

16. Cytochrome oxidase, proton pump (Menaquinol), periplasmatic (CYOmqpp)
   4 H+ [cytosol] + Menaquinol 8 [cytosol] + 0.5 O2 [cytosol] -> H2O [cytosol] + 4 H+ [periplasm] + Menaquinone 8 [cytosol]

17. NADH dehydrogenase (menaquinone-8 & 0 protons) (NADH10), EC 1.6.5.3
   H+ + Menaquinone 8 + NADH -> Menaquinol 8 + NAD+  (cytosol)
   Genes: F917_RS08880 or F917_RS12380

18. cytochrome oxidase bd (menaquinol-8: 2 protons), periplasmatic (CYTBD2pp)
   2 H+ [cytosol] + Menaquinol 8 [cytosol] + 0.5 O2 [cytosol] -> H2O [cytosol] + 2 H+ [periplasm] + Menaquinone 8 [cytosol]

19. bio1
   0.0030965 10-Formyltetrahydrofolate + 0.0030965 2-Demethylmenaquinone 8 + 0.0030965 5-Methyltetrahydrofolate + 0.0030965 acyl carrier protein + 0.025011 Peptidoglycan polymer (n subunits) + 0.0030965 Adenosylcobalamin + 0.42793 L-alanine + 0.0030965 S-Adenosyl-L-methionine + 0.2467 L-arginine + 0.20083 L-asparagine + 0.20083 L-aspartate + 40.1102 ATP + 0.0030965 calcium(2+) + 0.0030965 Chloride + 0.010648 cardiolipin (tetraoctadecanoyl, n-C18:0) + 0.010648 cardiolipin (14-methyl-hexadecanoyl, anteiso-C17) + 0.010648 cardiolipin (15-methyl-hexadecanoyl, iso-C17) + 0.0030965 CoA + 0.0030965 Co2+ + 0.025011 core oligosaccharide lipid A + 0.084104 CTP + 0.0030965 Cu2+ + 0.076147 L-cysteine + 0.019547 dATP + 0.012497 dCTP + 0.012497 dGTP + DNA replication + 0.02504 dTDP-L-rhamnose + 0.019547 dTTP + 0.0030965 FAD + 0.0030965 Fe2+ + 0.0030965 Fe3+ + 0.21909 L-glutamine + 0.21909 L-glutamate + 0.50987 Glycine + 0.0030965 Reduced glutathione + 0.13541 GTP + 35.5403 H2O + 0.079264 L-histidine + 0.2418 L-isoleucine + 0.0030965 potassium + 0.02504 KDO(2)-lipid IV(A) with laurate + 0.37539 L-leucine + 0.28544 L-lysine + 0.1278 L-methionine + 0.0030965 magnesium + 0.0030965 Mn2+ + 0.0030965 Menaquinone 8 + 0.0030965 NAD+ + 0.0030965 NADP+ + 0.010648 phosphatidylethanolamine (dioctadecanoyl, n-C18:0) + 0.010648 Phosphatidylethanolamine (14-methyl-hexadecanoyl, anteiso-C17) + 0.010648 Phosphatidylethanolamine (15-methyl-hexadecanoyl, iso-C17) + 0.010648 Phosphatidylglycerol (dioctadecanoyl, n-C18:0) + 0.010648 Phosphatidylglycerol (14-methyl-hexadecanoyl, anteiso-C17) + 0.010648 Phosphatidylglycerol (15-methyl-hexadecanoyl, iso-C17) + 0.15452 L-phenylalanine + 0.0030965 Protoheme + 0.18435 L-proline + Protein biosynthesis + 0.0030965 Putrescine + 0.0030965 Pyridoxal 5-phosphate + 0.0030965 Ubiquinone-8 + 0.0030965 Riboflavin + RNA transcription + 0.17946 L-serine + 0.0030965 Siroheme + 0.0030965 sulfate + 0.0030965 Spermidine + 0.0030965 5,6,7,8-Tetrahydrofolate + 0.0030965 Thiamine diphosphate + 0.21107 L-threonine + 0.047202 L-tryptophan + 0.12068 L-tyrosine + 0.025011 Undecaprenyl diphosphate + 0.090832 UTP + 0.35223 L-valine + 0.0030965 Zinc -> 0.025011 Peptidoglycan polymer (n-1 subunits) + 40 ADP + 0.0030965 apoprotein + Produced biomass + 0.0030965 Cobinamide + 0.0030965 5,6-Dimethylbenzimidazole + 40 H+ + 39.9969 phosphate + 0.48461 Diphosphate  (cytosol)